iCTH736 (maranasgroup/iCTH669): Reactions with no subsystem
Organism: an organism or community that the file does not name
55 reactions and 117 genes.

- 2 Hydroxyethyl ThPP c + Pyruvate_c → ALCTT_c + TPP_c in the cytosol. 2-Acetolactate pyruvate-lyase (carboxylating) (EC 2.2.1.6), encoded by CLO1313_RS00530_CDS_1 or CLO1313_RS00535_CDS_1 or CLO1313_RS01575_CDS_1. Rhea 24805, 24806, 24807, 24808; KEGG R03050, R04672; MetaNetX MNXR56370.
- ATP_c + 2 CTP_c + cpd28576_c → 3 PPi_c + cpd28600_c in the cytosol. CTP,CTP,ATP:tRNA cytidylyl,cytidylyl,adenylyltransferase (EC 2.7.7.72), encoded by CLO1313_RS04405_CDS_1 or CLO1313_RS07765_CDS_1. KEGG R09382.
- D fructose 6 phosphate c + PPi_c → D fructose 1 6 bisphosphate c + H plus c + Phosphate_c in the cytosol. PPi:D-fructose-6-phosphate 6-phosphotransferase (EC 2.7.1.56, 2.7.1.90, 2.7.1.11), encoded by CLO1313_RS05090_CDS_1 or CLO1313_RS09485_CDS_1 or CLO1313_RS05115_CDS_1 or CLO1313_RS05100_CDS_1. Rhea 13613, 13614, 13615, 13616; KEGG R00764, R02073; MetaNetX MNXR39690.
- 2 GTP_c ⇌ cdiGMP_c + 2 H plus c + 2 PPi_c in the cytosol. GTP:GTP guanylyltransferase (EC 2.7.7.65), encoded by CLO1313_RS04985_CDS_1 or CLO1313_RS14485_CDS_1 or CLO1313_RS07105_CDS_1 or CLO1313_RS12555_CDS_1 or CLO1313_RS06790_CDS_1 or CLO1313_RS09895_CDS_1 or CLO1313_RS10590_CDS_1 or CLO1313_RS10655_CDS_1. KEGG R08057.
- CTP_c + H plus c + trnacyt → 6 H2O_c + PPi_c + trnacc in the cytosol. CTP:tRNA cytidylyltransferase (EC 2.7.7.72), encoded by CLO1313_RS04405_CDS_1 or CLO1313_RS07765_CDS_1. KEGG R09384.
- N Acetylmuramoyl Ala c + H2O_c → N Acetylmuramate c + L Alanine c in the cytosol. N-Acetylmuramoyl-Ala amidohydrolase (EC 3.5.1.28), encoded by CLO1313_RS12060_CDS_1 or CLO1313_RS05990_CDS_1 or CLO1313_RS12550_CDS_1 or CLO1313_RS06095_CDS_1 or CLO1313_RS10375_CDS_1 or CLO1313_RS13325_CDS_1 or CLO1313_RS00245_CDS_1. KEGG R04112.
- 0.378968 L Alanine c + 0.131912 L Arginine c + 0.216102 L Asparagine c + 0.228155 L Aspartate c + 0.0511929 L Cysteine c + 0.27602 L Glutamate c + 0.0930066 L Glutamine c + 0.471119 Glycine_c + 0.0487432 L Histidine c + 0.342363 L Isoleucine c + 0.34922 L Leucine c + 0.291111 L Lysine c + 0.089058 L Methionine c + 0.135789 L Phenylalanine c + 0.155894 L Proline c + 0.30441 L Serine c + 0.224097 L Threonine c + 0.0229675 L Tryptophan c + 0.123469 L Tyrosine c + 0.321351 L Valine c + 0.00494355 AMP_c + 0.0171472 NAD_c + 0.000991378 NADP_c + 0.000222757 NADPH_c + 0.738294 K plus c + 0.106336 Mg_c + 0.00360622 Iron (Fe3+) + 0.00334996 Ca2 plus c + 0.000959276 PPi_c + 0.0172305 dATP_c + 0.00998415 dCTP_c + 0.00918992 dGTP_c + 0.0175554 TTP_c + 0.0267747 CTP_c + 0.0245755 GTP_c + 0.041769 UTP_c + 1.74471e-06 d-alanine substituted lipoteichoic acid + 6.61128e-07 glucose substituted lipoteichoic acid + 5.91937e-07 n-acetyl-d-glucosamine substituted lipoteichoic acid + 1.41446e-06 unsubstituted lipoteichoic acid + 8.43156e-06 monoglucosyldiglycerol + 1.09232e-05 diglucosyl-1,2 diacylglycerol + 6.57381e-06 triglucosyl-1,2 diacylglycerol + 1.06934e-06 Cardiolipin_c + 1.73924e-05 Phosphatidylglycerol_c + 2.11727e-06 3-O-L-Lysyl-1-O-phosphatidylglycerol + 5.52985e-05 phosphatidylethanolamine + 0.101662 peptidoglycan + 0.00361304 glycerol teichoic acid unlinked unsubstituted + 0.00234026 Alanyl-glycerol teichoic acid + 0.00181381 glycerol teichoic acid unlinked glucose substituted + 0.00311529 minor teichoic acid (tcam, acetylgalactosamine glucose phosphate) + 13.5171 H2O_c + 13.5599 ATP_c → 13.5144 ADP_c + 13.5171 H plus c + 13.5021 Phosphate_c + Alanyl-glycerol teichoic acid in the cytosol. C. therm biomass objective function for cellulose grown cultures, encoded by CLO1313_RS07070_CDS_1 or CLO1313_RS14510_CDS_1 or CLO1313_RS03210_CDS_1 or CLO1313_RS09150_CDS_1 or CLO1313_RS09045_CDS_1 or CLO1313_RS02665_CDS_1 or CLO1313_RS11155_CDS_1 or CLO1313_RS09915_CDS_1 or CLO1313_RS11090_CDS_1 or CLO1313_RS08010_CDS_1 or CLO1313_RS15440_CDS_1 or CLO1313_RS08090_CDS_1 or CLO1313_RS07205_CDS_1 or CLO1313_RS04370_CDS_1 or CLO1313_RS13955_CDS_1 or CLO1313_RS07470_CDS_1 or CLO1313_RS02020_CDS_1 or CLO1313_RS07515_CDS_1 or CLO1313_RS03220_CDS_1 or CLO1313_RS09910_CDS_1 or CLO1313_RS02025_CDS_1 or CLO1313_RS08560_CDS_1 or CLO1313_RS08595_CDS_1 or CLO1313_RS09145_CDS_1 or CLO1313_RS10235_CDS_1 or CLO1313_RS12825_CDS_1 or CLO1313_RS09890_CDS_1 or CLO1313_RS04360_CDS_1 or CLO1313_RS13380_CDS_1 or CLO1313_RS09185_CDS_1 or CLO1313_RS02085_CDS_1 or CLO1313_RS08380_CDS_1 or CLO1313_RS08095_CDS_1 or CLO1313_RS07080_CDS_1 or CLO1313_RS01785_CDS_1 or CLO1313_RS00705_CDS_1 or CLO1313_RS00915_CDS_1 or CLO1313_RS01780_CDS_1 or CLO1313_RS02010_CDS_1 or CLO1313_RS02120_CDS_1 or CLO1313_RS02200_CDS_1 or CLO1313_RS03545_CDS_1 or CLO1313_RS06605_CDS_1 or CLO1313_RS06630_CDS_1 or CLO1313_RS07895_CDS_1 or CLO1313_RS08015_CDS_1 or CLO1313_RS09035_CDS_1 or CLO1313_RS09190_CDS_1 or CLO1313_RS09635_CDS_1 or CLO1313_RS09905_CDS_1 or CLO1313_RS09925_CDS_1 or CLO1313_RS10065_CDS_1 or CLO1313_RS10750_CDS_1 or CLO1313_RS11010_CDS_1 or CLO1313_RS11085_CDS_1 or CLO1313_RS11345_CDS_1 or CLO1313_RS12460_CDS_1 or CLO1313_RS13020_CDS_1 or CLO1313_RS13665_CDS_1 or CLO1313_RS14110_CDS_1 or CLO1313_RS14190_CDS_1 or CLO1313_RS14195_CDS_1 or CLO1313_RS14250_CDS_1 or CLO1313_RS14345_CDS_1 or CLO1313_RS14960_CDS_1.
- 2 Reducedferredoxin_c + 3 H plus c + NADH_c ⇌ 2 Oxidizedferredoxin_c + 2 H2_c + NAD_c in the cytosol. Bifurcating Hydrogenase (EC 1.12.1.4), encoded by CLO1313_RS07925_CDS_1 and CLO1313_RS11095_CDS_1 and CLO1313_RS12830_CDS_1 and CLO1313_RS12830_CDS_1 and CLO1313_RS09060_CDS_1 and CLO1313_RS09065_CDS_1 and CLO1313_RS09070_CDS_1. KEGG R09508. Closed in the default model.
- H2_c + NAD_c → H plus c + NADH_c in the cytosol. Bidirectional [NiFe] Hydrogenase (Fe-H2)2 (EC 1.12.1.3), encoded by (GenBank_NADH__quinone_oxidoreductase,_E_subunit and GenBank_ferredoxin and GenBank_NADH_dehydrogenase_quinone and GenBank_hydrogenase,_Fe__only) or (CLO1313_RS07925_CDS_1 and CLO1313_RS11095_CDS_1 and CLO1313_RS12830_CDS_1 and CLO1313_RS12830_CDS_1 and CLO1313_RS02840_CDS_1).
- 3mb2cACP + H plus c + NADH_c ⇌ isovaleryl ACP c + NAD_c in the cytosol. 3-Methylcrotonyl-[acp] reductase (EC 2.3.1.41), no gene assigned.
- ACP + Isovaleryl CoA c ⇌ isovaleryl ACP c + CoA_c in the cytosol. Acyl-[acyl-carrier-protein] synthetase (3-Methylbutanoyl-CoA), no gene assigned.
- isovaleryl ACP c + 11 H plus c + 4 Malonyl acyl carrierprotein c + 8 NADPH_c ⇌ 5 ACP + branchc13fa_c + 4 CO2_c + 3 H2O_c + 8 NADP_c in the cytosol. Branched chain C13 fatty acid synthesis (EC 2.3.1.41), no gene assigned.
- Dimethylacryloyl CoA c + ACP ⇌ 3mb2cACP + CoA_c in the cytosol. 3-Methylcrotonyl-CoA: ACP transacylase, no gene assigned.
- Hydracrylic acid c + ATP_c + CoA_c → 3 Hydroxypropanoyl CoA c + ADP_c + Phosphate_c in the cytosol. 3-hydroxypropionyl-CoA synthetase (ADP-forming) (EC 3.1.2.4, 6.2.1.-), encoded by CLO1313_RS10635_CDS_1 or CLO1313_RS10090_CDS_1 or CLO1313_RS03505_CDS_1 or CLO1313_RS13085_CDS_1. KEGG R03157.
- Cellohexaose_c + Phosphate_c → Cellopentaose_c + Glucose 1 phosphate c in the cytosol. cellodextrin phosphorylase, cellohexaose cleaving (EC 2.4.1.49), encoded by CLO1313_RS09440_CDS_1.
- Cellopentaose_c + Phosphate_c → Cellotetraose_c + Glucose 1 phosphate c in the cytosol. cellodextrin phosphorylase, cellopentaose cleaving (EC 2.4.1.49), encoded by CLO1313_RS09440_CDS_1.
- Cellotetraose_c + Phosphate_c → Cellotriose_c + Glucose 1 phosphate c in the cytosol. cellodextrin phosphorylase, cellotetraose cleaving (EC 2.4.1.49), encoded by CLO1313_RS09440_CDS_1.
- Cellotriose_c + Phosphate_c → CELB_c + Glucose 1 phosphate c in the cytosol. cellodextrin phosphorylase, cellotriose cleaving (EC 2.4.1.49), encoded by CLO1313_RS09440_CDS_1.
- isovaleryl ACP c + 17 H plus c + 6 Malonyl acyl carrierprotein c + 12 NADPH_c ⇌ 7 ACP + branchc17fa_c + 6 CO2_c + 5 H2O_c + 12 NADP_c in the cytosol. Branched chain C17 fatty acid synthesis (EC 2.3.1.41), no gene assigned.
- 0.022 branchc13fa_c + 0.133 branchc17fa_c + 0.051 Decanoyl ACP c + Glycerol 3 phosphate c + 0.553 hexadecanoyl acp c + 0.062 Stearoyl acyl carrier protein c + 0.054 Myristoyl ACP c + 0.125 2E Hexadecenoyl acp c ⇌ 0.001 cpd11424_c + 0.845 ACP in the cytosol. Monoacyl Glyceride synthesis (EC 2.3.1.15), no gene assigned.
- 0.001 cpd11424_c + 0.022 branchc13fa_c + 0.133 branchc17fa_c + 0.051 Decanoyl ACP c + 0.553 hexadecanoyl acp c + 0.062 Stearoyl acyl carrier protein c + 0.054 Myristoyl ACP c + 0.125 2E Hexadecenoyl acp c ⇌ 0.845 ACP + 0.001 cpd11422_c in the cytosol. Diacyl Glyceride synthesis (EC 2.3.1.15), no gene assigned.
- H2O_c + 0.001 cpd11422_c → 0.001 1 2 Diacyl sn glycerol c + H plus c + Phosphate_c in the cytosol. DAGP Phosphatase (EC 3.1.3.4), encoded by GenBank_Protein__tyrosine__phosphatase_1367 or GenBank_Protein__tyrosine__phosphatase_2654.
- 0.001 1 2 Diacyl sn glycerol c + 2 UDP glucose c ⇌ 0.001 diglucosyl-1,2 diacylglycerol + 2 H plus c + 2 UDP_c in the cytosol. Glucosyl DAG synthesis, no gene assigned.
- 24 CDPglycerol_c + 0.001 diglucosyl-1,2 diacylglycerol + 24 UDP glucose c → 24 CMP_c + 0.001 glucose substituted lipoteichoic acid + 48 H plus c + 24 UDP_c in the cytosol. Glucosyl-lipoteichoic acid synthesis, encoded by CLO1313_RS10430_CDS_1 or CLO1313_RS10995_CDS_1.
- 0.001 cpd11427_c + L Serine c ⇌ CMP_c + 2 H plus c + 0.001 L-1-phosphatidylserine in the cytosol. CDP-diacylglycerol-serine O-phosphatidyltransferase (EC 2.7.8.8), no gene assigned.
- 0.001 1 2 Diacyl sn glycerol c + 3 UDP glucose c ⇌ 3 H plus c + 0.001 triglucosyl-1,2 diacylglycerol + 3 UDP_c in the cytosol. Glucosyl DAG synthesis, no gene assigned.
- H plus c + 0.001 L-1-phosphatidylserine → CO2_c + 0.001 phosphatidylethanolamine in the cytosol. Phosphatidylserine decarboxylase, no gene assigned.
- H plus c + Isobutyryl CoA c + NADH_c → 2 methylpropanal c + CoA_c + NAD_c in the cytosol. Isobutyryl-CoA reductase (NADH) (EC 1.1.1.1, 1.2.1.57), encoded by CLO1313_RS09095_CDS_1 or CLO1313_RS14795_CDS_1.
- H plus c + Isobutyryl CoA c + NADPH_c → 2 methylpropanal c + CoA_c + NADP_c in the cytosol. Isobutyryl-CoA reductase (NADPH) (EC 1.1.1.1, 1.2.1.57), encoded by CLO1313_RS09095_CDS_1 or CLO1313_RS14795_CDS_1.
- H plus c + NADH_c + Propionyl CoA c → CoA_c + NAD_c + Propanal_c in the cytosol. Propanoyl-CoA reductase (NADH), encoded by CLO1313_RS09095_CDS_1 or CLO1313_RS14795_CDS_1.
- H plus c + NADH_c + Propanal_c → NAD_c + 1-propanol in the cytosol. Aldehyde dehydrogenase propanal NAD, encoded by CLO1313_RS09095_CDS_1.
- H plus c + NADPH_c + Propanal_c → NADP_c + 1-propanol in the cytosol. Aldehyde dehydrogenase propanal NADP, encoded by CLO1313_RS09095_CDS_1.
- H plus c + NADPH_c + Propionyl CoA c → CoA_c + NADP_c + Propanal_c in the cytosol. Propanoyl-CoA reductase (NADPH), encoded by CLO1313_RS09095_CDS_1 or CLO1313_RS14795_CDS_1.
- 2 Methylbutanal c + H plus c + NADPH_c → 2 methyl 1 butanol c + NADP_c in the cytosol. Aldehyde dehydrogenase 2 methylbutanol NADP, encoded by CLO1313_RS09095_CDS_1.
- 3 Methylbutanal c + H plus c + NADH_c → Isoamyl alcohol c + NAD_c in the cytosol. Aldehyde dehydrogenase isobutyl alcohol NAD, encoded by CLO1313_RS09095_CDS_1.
- Fumarate_c + H plus c + NADH_c → NAD_c + Succinate_c in the cytosol. succinate NAD plus oxidoreductase c, no gene assigned.
- 24 CDPglycerol_c + 0.001 diglucosyl-1,2 diacylglycerol + 24 UDP N acetylglucosamine c → 0.001 n-acetyl-d-glucosamine substituted lipoteichoic acid + 24 CMP_c + 48 H plus c + 24 UDP_c in the cytosol. Glucosamino-lipoteichoic acid synthesis, encoded by CLO1313_RS10430_CDS_1 or CLO1313_RS10995_CDS_1.
- 24 D Alanine c + 24 ATP_c + 24 CDPglycerol_c + 0.001 diglucosyl-1,2 diacylglycerol + 24 H2O_c → 0.001 d-alanine substituted lipoteichoic acid + 24 AMP_c + 24 CMP_c + 48 H plus c + 24 PPi_c in the cytosol. Alanyl-lipoteichoic acid synthesis, encoded by CLO1313_RS10430_CDS_1 or CLO1313_RS10995_CDS_1.
- 24 CDPglycerol_c + 0.001 diglucosyl-1,2 diacylglycerol → 24 CMP_c + 24 H plus c + 0.001 unsubstituted lipoteichoic acid in the cytosol. Lipoteichoic acid synthesis, encoded by CLO1313_RS10430_CDS_1 or CLO1313_RS10995_CDS_1.
- CTP_c + 0.001 cpd11422_c → 0.001 cpd11427_c + H plus c + PPi_c in the cytosol. CDP-Diacylglycerol Synthase (EC 2.7.7.41), encoded by GenBank_phosphatidate_cytidylyltransferase.
- 6 Hydroxycyclohex 1 enecarbonyl CoA c + H2O_c ⇌ 2,6-Dihydroxycyclohexane-1-carboxyl-CoA in the cytosol. rxn03881 (EC 4.2.1.-), encoded by CLO1313_RS15230_CDS_1 or CLO1313_RS01215_CDS_1 or CLO1313_RS14765_CDS_1. KEGG R05602.
- ATP_c + 6 H2O_c + trnacc → PPi_c + cpd28600_c in the cytosol. ATP:tRNA adenylyltransferase (EC 2.7.7.72), encoded by CLO1313_RS04405_CDS_1 or CLO1313_RS07765_CDS_1. KEGG R09386.
- H2O_c + 0.001 cpd11454_c → H plus c + 0.001 Phosphatidylglycerol_c + Phosphate_c in the cytosol. Phosphatidylglycerophosphatase (EC 3.1.3.27), no gene assigned.
- ATP_c + L Lysine c + 0.001 Phosphatidylglycerol_c → AMP_c + 0.001 3-O-L-Lysyl-1-O-phosphatidylglycerol + 3 H plus c + PPi_c in the cytosol. Phosphatidylglycerol Synthesis, no gene assigned.
- 45 D Alanine c + 45 ATP_c + 45 CDPglycerol_c + 45 H2O_c + UDP N acetylglucosamine c + UDP N acetyl D mannosamine c → Alanyl-glycerol teichoic acid + 45 AMP_c + 45 CMP_c + 134 H plus c + 45 PPi_c + UDP_c + UMP_c in the cytosol. Alanyl Teichoic Acid Synthesis, encoded by sulfatase or sulfatase.
- 45 CDPglycerol_c + H2O_c + UDP N acetylglucosamine c + UDP N acetyl D mannosamine c + 45 UDP glucose c → 45 CMP_c + glycerol teichoic acid unlinked glucose substituted + 45 H plus c + 46 UDP_c + UMP_c in the cytosol. Glucosyl Teichoic Acid Synthesis, encoded by sulfatase or sulfatase.
- 30 H2O_c + 30 UDP N acetyl D galactosamine c + 30 UDP glucose c → 30 H plus c + minor teichoic acid (tcam, acetylgalactosamine glucose phosphate) + 30 UDP_c + 30 UMP_c in the cytosol. Minor Teichoic Acid Synthesis, encoded by sulfatase or sulfatase.
- CTP_c + cpd28576_c → H plus c + PPi_c + trnacyt in the cytosol. CTP:tRNA cytidylyltransferase (EC 2.7.7.72), encoded by CLO1313_RS04405_CDS_1 or CLO1313_RS07765_CDS_1. KEGG R09383.
- 1 3 Bisphospho D glycerate c + GDP_c → 3 Phosphoglycerate c + GTP_c in the cytosol. GTP dependent Phosphoglycerate kinase (EC 2.7.2.10), encoded by CLO1313_RS10610_CDS_1. KEGG R01517.
- Undecaprenyl diphospho N acetylmuramoyl N acetylglucosamine L ala D glu meso 2 6 diaminopimeloyl D ala D ala c → peptidoglycan + Bactoprenyl diphosphate c in the cytosol. Peptidoglycan synthesis, no gene assigned.
- 45 CDPglycerol_c + UDP N acetylglucosamine c + UDP N acetyl D mannosamine c → 45 CMP_c + glycerol teichoic acid unlinked unsubstituted + 45 H plus c + UDP_c + UMP_c in the cytosol. Glycerol Teichoic Acid Synthesis, encoded by sulfatase or sulfatase.
- 3 Glucose equivalents → Cellotriose_e + 2 H2O_e in the extracellular space. Glucose equivalent conversion 3, no gene assigned.
- 4 Glucose equivalents → Cellotetraose_e + 3 H2O_e in the extracellular space. Glucose equivalent conversion 4, no gene assigned.
- 5 Glucose equivalents → Cellopentaose_e + 4 H2O_e in the extracellular space. Glucose equivalent conversion 5, no gene assigned.
- 6 Glucose equivalents → Cellohexaose_e + 5 H2O_e in the extracellular space. Glucose equivalent conversion 6, no gene assigned.